Model Exported from COBRA Toolbox (emilpaulitz/PCM): Nicotinate and nicotinamide metabolism
Organism: an organism or community that the file does not name
12 reactions and 43 genes.

1. L-aspartate:oxygen oxidoreductase, EC 1.4.3.16
   O2, oxygen + Aspartate → Hydrogen peroxide + iminoaspartate  (chloroplast)
   Genes: ATAre_6_5G22530
   Rhea 25876, 25877; KEGG R00481; MetaNetX MNXR198894

2. NADPH:NAD+ oxidoreductase, EC 1.6.1.1, 1.6.1.2, 1.6.1.3
   NAD+ + NADPH ⇌ NADH + NADP+  (chloroplast)
   Rhea 11692, 11693; KEGG R00112; MetaNetX MNXR101898

3. NAD+ phosphohydrolase, EC 3.6.1.22, 3.6.1.9
   H2O, water + NAD+ → Adenosine 5-monophosphate + 2 H+, proton + Nicotinamide D-ribonucleotide  (chloroplast)
   Genes: At5g20070
   Rhea 11800, 11801; KEGG R00103; MetaNetX MNXR145755
   Note: Imported from aragem model, gpr from Uniprot

4. nicotinamide amidohydrolase, EC 3.5.1.19
   H2O, water + H+, proton + Nicotinamide → Ammonia + Nicotinate  (chloroplast)
   Genes: GRMZM2G022192_T01.CDS or GRMZM5G819320_T01.CDS or GRMZM2G022192_T03.CDS or GRMZM5G819320_T02.CDS or GRMZM2G022192_T02.CDS or GRMZM2G443495_T02.CDS or GRMZM2G053466_T07.CDS or GRMZM2G169087_T01.CDS or GRMZM2G117614_T01.CDS or GRMZM2G053466_T08.CDS or GRMZM2G117614_T04.CDS or GRMZM2G111309_T01.CDS or GRMZM2G053466_T04.CDS or GRMZM2G443495_T04.CDS or GRMZM2G443495_T05.CDS or GRMZM2G159542_T02.CDS or GRMZM2G117614_T03.CDS or GRMZM2G443495_T01.CDS or GRMZM2G053466_T03.CDS or GRMZM2G159542_T01.CDS or GRMZM2G053466_T01.CDS or GRMZM2G053466_T02.CDS or GRMZM2G103825_T01.CDS or GRMZM2G023023_T01.CDS or GRMZM2G053466_T06.CDS or GRMZM2G443495_T03.CDS or GRMZM2G117614_T02.CDS or GRMZM2G053466_T05.CDS
   Rhea 14545, 14546; KEGG R01268; MetaNetX MNXR101977
   Note: Evidence and GPR from Uniprot or BRENDA

5. 5-phospho-alpha-D-ribose 1-diphosphate:nicotinate ligase (ADP, diphosphate-forming), EC 6.3.4.21
   H2O, water + Adenosine 5-triphosphate + 5-Phosphoribosyl 1-pyrophosphate + Nicotinate → Adenosine 5-diphosphate + Orthophosphate + Diphosphate, Pyrophosphate + H+, proton + Nicotinic acid ribonucleotide  (chloroplast)
   Genes: Potri.007G045400 or Potri.005G139800
   Rhea 36163, 36164; KEGG R01724; MetaNetX MNXR188489
   Note: Evidence and GPR from Uniprot or BRENDA

6. ATP:nicotinamide-nucleotide adenylyltransferase, EC 2.7.7.1, 2.7.7.18
   Adenosine 5-triphosphate + H+, proton + Nicotinamide D-ribonucleotide → NAD+ + Diphosphate, Pyrophosphate  (chloroplast)
   Genes: unknown gene
   Rhea 21360, 21361; KEGG R00137; MetaNetX MNXR95841
   Note: Evidence and GPR from Uniprot or BRENDA

7. ATP:nicotinamide-nucleotide adenylyltransferase, EC 2.7.7.1, 2.7.7.18
   Adenosine 5-triphosphate + H+, proton + Nicotinic acid ribonucleotide → Diphosphate, Pyrophosphate + Deamino-NAD+  (chloroplast)
   Genes: Potri.005G032300 or Potri.013G021900 or Potri.T047200
   Rhea 22860, 22861; KEGG R03005; MetaNetX MNXR188513
   Note: Evidence and GPR from Uniprot or BRENDA

8. deamino-NAD+ nucleotidohydrolase, EC 3.6.1.22, 3.6.1.9
   H2O, water + Deamino-NAD+ → Adenosine 5-monophosphate + 2 H+, proton + Nicotinic acid ribonucleotide  (chloroplast)
   Genes: At5g20070
   KEGG R03004; MetaNetX MNXR190936
   Note: Imported from aragem model, gpr from Uniprot

9. deamido-NAD+:ammonia ligase (AMP-forming), EC 6.3.1.5, 6.3.5.1
   Adenosine 5-triphosphate + Ammonia + Deamino-NAD+ → NAD+ + Diphosphate, Pyrophosphate + Adenosine 5-monophosphate + H+, proton  (chloroplast)
   Genes: unknown gene
   Rhea 21188, 21189; KEGG R00189; MetaNetX MNXR188487
   Note: Evidence and GPR from Uniprot or BRENDA

10. deamido-NAD+:L-glutamine amido-ligase (AMP-forming), EC 6.3.5.1
   H2O, water + Adenosine 5-triphosphate + Glutamine + Deamino-NAD+ → NAD+ + Diphosphate, Pyrophosphate + Adenosine 5-monophosphate + Glutamate + H+, proton  (chloroplast)
   Genes: Potri.003G143700 or Potri.001G087400
   Rhea 24384, 24385; KEGG R00257; MetaNetX MNXR190938
   Note: Evidence and GPR from Uniprot or BRENDA

11. NADP+ 2'-phosphohydrolase, EC 3.1.3.108
   H2O, water + NADP+ → NAD+ + Orthophosphate  (chloroplast)
   Genes: GRMZM5G839422_T01.CDS or GRMZM2G110063_T01.CDS or GRMZM2G110063_T02.CDS
   Rhea 28050, 28051; KEGG R00118; MetaNetX MNXR101798
   Note: Evidence and GPR from Uniprot or BRENDA

12. succinate-semialdehyde:NAD+ oxidoreductase, EC 1.2.1.16, 1.2.1.24
   H2O, water + NAD+ + Succinate semialdehyde → NADH + H+, proton + Succinate  (chloroplast)
   Genes: Potri.016G102000 or Potri.010G174000 or Potri.008G081900
   Rhea 13217, 13218; KEGG R00713; MetaNetX MNXR104540
   Note: Evidence and GPR from Uniprot or BRENDA